Fatty acid elongation in Francisella tularensis subsp. tularensis SCHU S4
Subsystem of Francisella tularensis subsp. tularensis Schu 4 (ModelSEED/ProjectNotebooks), a genome-scale metabolic model of Francisella tularensis subsp. tularensis SCHU S4. It holds 18 reactions and 2 genes.
The model file names no subsystems; reactions are grouped by the subsystem or pathway that their identifiers have in BiGG, VMH, KEGG or MetaCyc, so a group may be only a fragment of its pathway.

reaction | equation | compartment | EC | gene rule | PMID
(S)-3-Hydroxydodecanoyl-CoA hydro-lyase | (S)-3-Hydroxydodecanoyl-CoA <=> H2O + (2E)-Dodecenoyl-CoA | cytosol | 4.2.1.17, 4.2.1.74 | peg_1237 | -
(S)-3-Hydroxytetradecanoyl-CoA:NAD+ oxidoreductase | (S)-3-Hydroxytetradecanoyl-CoA + NAD <=> 3-Oxotetradecanoyl-CoA + H+ + NADH | cytosol | 1.1.1.211, 1.1.1.35 | peg_1237 | -
Lauroyl-CoA:acetyl-CoA C-acyltransferase | Lauroyl-CoA + Acetyl-CoA <=> 3-Oxotetradecanoyl-CoA + CoA | cytosol | 2.3.1.16 | peg_1238 | -
(S)-Hydroxyhexanoyl-CoA hydro-lyase | (S)-Hydroxyhexanoyl-CoA <=> H2O + (2E)-Hexenoyl-CoA | cytosol | 4.2.1.-, 4.2.1.17, 4.2.1.74 | peg_1237 | -
(S)-3-Hydroxyhexadecanoyl-CoA hydro-lyase | (S)-3-Hydroxyhexadecanoyl-CoA <=> (2E)-Hexadecenoyl-CoA + H2O | cytosol | 4.2.1.17, 4.2.1.74 | peg_1237 | -
(S)-Hydroxydecanoyl-CoA:NAD+ oxidoreductase | (S)-Hydroxydecanoyl-CoA + NAD <=> 3-Oxodecanoyl-CoA + H+ + NADH | cytosol | 1.1.1.211, 1.1.1.35 | peg_1237 | -
Octanoyl-CoA:acetyl-CoA C-acyltransferase | Acetyl-CoA + Octanoyl-CoA <=> 3-Oxodecanoyl-CoA + CoA | cytosol | 2.3.1.16 | peg_1238 | -
Decanoyl-CoA:acetyl-CoA C-acyltransferase | Decanoyl-CoA + Acetyl-CoA <=> CoA + 3-Oxododecanoyl-CoA | cytosol | 2.3.1.16 | peg_1238 | -
(S)-3-Hydroxydodecanoyl-CoA:NAD+ oxidoreductase | (S)-3-Hydroxydodecanoyl-CoA + NAD <=> H+ + NADH + 3-Oxododecanoyl-CoA | cytosol | 1.1.1.211, 1.1.1.35 | peg_1237 | -
(S)-3-Hydroxytetradecanoyl-CoA hydro-lyase | (S)-3-Hydroxytetradecanoyl-CoA <=> H2O + (2E)-Tetradecenoyl-CoA | cytosol | 4.2.1.17, 4.2.1.74 | peg_1237 | -
Hexanoyl-CoA:acetyl-CoA C-acyltransferase | Hexanoyl-CoA + Acetyl-CoA <=> CoA + 3-Oxooctanoyl-CoA | cytosol | 2.3.1.16 | peg_1238 | -
(S)-Hydroxyoctanoyl-CoA:NAD+ oxidoreductase | (S)-Hydroxyoctanoyl-CoA + NAD <=> H+ + NADH + 3-Oxooctanoyl-CoA | cytosol | 1.1.1.211, 1.1.1.35 | peg_1237 | -
(S)-Hydroxyoctanoyl-CoA hydro-lyase | (S)-Hydroxyoctanoyl-CoA <=> H2O + (2E)-Octenoyl-CoA | cytosol | 4.2.1.17, 4.2.1.74 | peg_1237 | -
(S)-Hydroxydecanoyl-CoA hydro-lyase | (S)-Hydroxydecanoyl-CoA <=> H2O + (2E)-Decenoyl-CoA | cytosol | 4.2.1.17, 4.2.1.74 | peg_1237 | -
(S)-Hydroxyhexanoyl-CoA:NAD+ oxidoreductase | NAD + (S)-Hydroxyhexanoyl-CoA <=> 3-Oxohexanoyl-CoA + H+ + NADH | cytosol | 1.1.1.211, 1.1.1.35 | peg_1237 | -
Acetyl-CoA:acetyl-CoA C-acetyltransferase | Acetyl-CoA + Butyryl-CoA <=> 3-Oxohexanoyl-CoA + CoA | cytosol | 2.3.1.16, 2.3.1.9 | peg_1238 | -
(S)-3-Hydroxyhexadecanoyl-CoA:NAD+ oxidoreductase | (S)-3-Hydroxyhexadecanoyl-CoA + NAD <=> H+ + NADH + 3-Oxopalmitoyl-CoA | cytosol | 1.1.1.211, 1.1.1.35 | peg_1237 | -
myristoyl-CoA:acetylCoA C-myristoyltransferase | Acetyl-CoA + Myristoyl-CoA <=> CoA + 3-Oxopalmitoyl-CoA | cytosol | 2.3.1.155, 2.3.1.16 | peg_1238 | -

Genes: peg_1237, peg_1238